S-methyl-5-thio-alpha-D-ribose 1-phosphate degradation I in an organism or community that the file does not name
Subsystem of bin1 (pavan-kumar-s/community_modelling), a genome-scale metabolic model of an organism or community that the file does not name. It holds 6 reactions and 4 genes.

1. 5-Methylthio-5-deoxy-D-ribose-1-phosphate ketol-isomerase, EC 5.3.1.23
   methylthioribose-1-phosphate <-> methylthioribulose-1-phosphate  (cytosol)
   Genes: NODE_3_406203_407189

2. S-Methyl-5-thio-D-ribulose-1-phosphate hydro-lyase, EC 4.2.1.109
   methylthioribulose-1-phosphate -> H2O + 2,3-diketo5-methylthio-1-phosphopentane  (cytosol)
   Genes: NODE_3_407254_407802

3. 2,3-diketo-5-methylthiopentyl-1-phosphate keto---enol-isomerase, EC 5.3.2.5
   2-Hydroxy-3-keto-5-methylthiopentenyl-1-phosphate -> 2,3-diketo5-methylthio-1-phosphopentane  (cytosol)
   Genes: NODE_3_409091_408405

4. 2-hydroxy-5-(methylthio)-3-oxopent-1-enyl phosphate phosphohydrolase, EC 3.1.3.87
   H2O + 2-Hydroxy-3-keto-5-methylthiopentenyl-1-phosphate -> Phosphate + 1,2-dihydroxy-3-keto-5-methylthiopentene  (cytosol)
   Genes: NODE_3_409091_408405

5. 1,2-dihydroxy-5-(methylthio)pent-1-en-3-one:oxygen oxidoreductase (formate-forming), EC 1.13.11.54
   O2 + 1,2-dihydroxy-3-keto-5-methylthiopentene -> 2 H+ + Formate + 4-methylthio 2-oxobutyrate  (cytosol)
   Genes: NODE_3_408405_407869

6. S-methyl-5-thioribose-1-phosphate isomerase, EC 5.3.1.23
   5-Deoxyribose-1-phosphate <-> 5-deoxy-D-ribulose-1-phosphate-c0  (cytosol)
   Genes: NODE_3_406203_407189